Path2Models BMID000000141421: Primary bile acid biosynthesis
Organism: Bacillus cereus (strain ATCC 10987)
2 reactions and 1 gene.
The model assigns no subsystems; reactions are grouped by the KEGG pathway of their KEGG reaction, so a group may be only a fragment of its pathway. Arrows are two-way because the pipeline did not curate directions.

reaction | equation | compartment | EC | gene rule | PMID
MNXR5927_i: Glycocholate amidohydrolase | glycocholate + H2O <-> glycine + cholate | intracellular | 3.5.1.24 | BCE_3801 | -
MNXR35763_i: Taurocholate amidohydrolase | H2O + Taurocholate <-> taurine + cholate | intracellular | 3.5.1.24 | BCE_3801 | -